EMBL GEMs Burkholderia cepacia ATCC 25416 UCB 717: Aromatic Compounds Degradation, B Ketoadipate pathway
Organism: Burkholderia cepacia ATCC 25416 UCB 717
23 reactions and 22 genes.
The model file names no subsystems; reactions are grouped by the subsystem or pathway that their identifiers have in BiGG, VMH, KEGG or MetaCyc, so a group may be only a fragment of its pathway.

- ATP + Coenzyme A + Trans 4 Hydroxycinnamate => AMP + Diphosphate + P coumaroyl CoA C30H38N7O18P3S1 in the cytosol. 4-Coumarate:Coa Ligase (AMP-Forming) (EC 6.2.1.12), encoded by WP_027790249.1.
- H2O + P coumaroyl CoA C30H38N7O18P3S1 => Acetyl-CoA + 4-Hydroxybenzaldehyde in the cytosol. Enoyl CoA hydratasealdolase, encoded by BURCE16_RS29780.
- 4-Hydroxybenzoate + H+ + Nicotinamide adenine dinucleotide phosphate - reduced + O2 => H2O + Nicotinamide adenine dinucleotide phosphate + 3,4-Dihydroxybenzoate in the cytosol. 4 hydroxybenzoate NADPHoxygen oxidoreductase  3 hydroxylating (EC 1.14.13.33), encoded by WP_027790097.1.
- O2 + 3,4-Dihydroxybenzoate => 2 H+ + Cis,cis-Butadiene-1,2,4-tricarboxylate in the cytosol. Protocatechuate 3 4 dioxygenase (EC 1.13.11.3), encoded by pcaH and WP_027791369.1.
- H+ + Cis,cis-Butadiene-1,2,4-tricarboxylate => 4-Carboxymuconolactone in the cytosol. MUCCY kt (EC 5.5.1.2), encoded by WP_027790096.1.
- H+ + 4-Carboxymuconolactone => CO2 + 5-Oxo-4,5-dihydrofuran-2-acetate in the cytosol. 4CMLCL kt (EC 4.1.1.44), encoded by pcaC.
- Mucolactone <=> 5-Oxo-4,5-dihydrofuran-2-acetate in the cytosol. Mucolactone isomerase (EC 5.3.3.4), encoded by WP_027790983.1.
- H2O + 5-Oxo-4,5-dihydrofuran-2-acetate => H+ + 3-Oxoadipate in the cytosol. 3-oxoadipate enol-lactone hydrolase (EC 3.1.1.24), encoded by WP_027790095.1.
- Succinyl-CoA + 3-Oxoadipate => 3-Oxoadipyl-CoA + Succinate in the cytosol. 3-oxoadipate CoA-transferase (EC 2.8.3.6), encoded by WP_006482308.1 and WP_021157587.1.
- H+ + Nicotinamide adenine dinucleotide - reduced + O2 + Benzoate => Nicotinamide adenine dinucleotide + Cis-1,2-Dihydroxycyclohexa-3,5-diene-1-carboxylate in the cytosol. Benzoate 1,2-dioxygenase (EC 1.14.12.10), encoded by (WP_027792559.1 and WP_027792560.1) or (WP_027792558.1 and WP_027792559.1 and WP_027792560.1).
- Nicotinamide adenine dinucleotide + Cis-1,2-Dihydroxycyclohexa-3,5-diene-1-carboxylate => CO2 + Nicotinamide adenine dinucleotide - reduced + Catechol in the cytosol. 1,2-dihydrodihydroxybenzoate dehydrogenase (EC 1.3.1.25), encoded by WP_027792561.1.
- O2 + Catechol => 2 H+ + Cis,cis-Muconate in the cytosol. Catechol 1,2-dioxygenase; (EC 1.13.11.1), encoded by WP_027790984.1.
- H+ + Cis,cis-Muconate <=> Mucolactone in the cytosol. Muconate cycloisomerase (EC 5.5.1.1), encoded by BURCE16_RS25095.
- ATP + Coenzyme A + 3,4-Dihydroxy-trans-cinnamate => AMP + Diphosphate + Caffeoyl-CoA in the cytosol. Feruloyl coenzyme A synthetase  AMP forming (EC 6.2.1.12), encoded by WP_027790249.1.
- H2O + Caffeoyl-CoA => Acetyl-CoA + 3,4-dihydroxybenzaldehyde in the cytosol. Enoyl CoA hydratasealdolase, encoded by BURCE16_RS29780.
- H2O + Nicotinamide adenine dinucleotide + 3,4-dihydroxybenzaldehyde => 2 H+ + Nicotinamide adenine dinucleotide - reduced + 3,4-Dihydroxybenzoate in the cytosol. VNDH 3, encoded by WP_027790248.1.
- Nicotinamide adenine dinucleotide + Coniferol => H+ + Nicotinamide adenine dinucleotide - reduced + Coniferyl aldehyde in the cytosol. Coniferyl alcohol dehydrogenase, no gene assigned.
- H2O + Nicotinamide adenine dinucleotide + Coniferyl aldehyde => 2 H+ + Nicotinamide adenine dinucleotide - reduced + Ferulate in the cytosol. Coniferyl aldehyde dehydrogenase (EC 1.2.1.68), encoded by WP_027788883.1.
- ATP + Coenzyme A + Ferulate => AMP + Diphosphate + Feruloyl-CoA in the cytosol. Feruloyl coenzyme A synthetase  AMP forming (EC 6.2.1.34), encoded by WP_027790249.1.
- H2O + Feruloyl-CoA => Acetyl-CoA + Vanillin in the cytosol. Enoyl coa hydratasealdolase (EC 4.1.2.41), encoded by BURCE16_RS29780.
- H2O + Nicotinamide adenine dinucleotide + Vanillin => 2 H+ + Nicotinamide adenine dinucleotide - reduced + Vanillate in the cytosol. VanillinNAD oxidoreductase (EC 1.2.1.67), encoded by WP_027790248.1.
- H+ + Nicotinamide adenine dinucleotide - reduced + O2 + Vanillate => Formaldehyde + H2O + Nicotinamide adenine dinucleotide + 3,4-Dihydroxybenzoate in the cytosol. Vanillateoxygen oxidoreductase  demethylating (EC 1.14.13.82), encoded by WP_027790574.1 and WP_027790575.1.
- 3-Dehydroshikimate => H2O + 3,4-Dihydroxybenzoate in the cytosol. Dehydroshikimate dehydratase (EC 4.2.1.118), encoded by WP_027790509.1.